AGORA2 Pseudomonas aeruginosa XMG: Terpenoid backbone biosynthesis
Organism: Pseudomonas aeruginosa XMG
17 reactions and 14 genes.
Reactions are grouped by the subsystem they have in other AGORA2 strains.

reaction | equation | compartment | EC | gene rule | PMID
DXPS: 1-deoxy-D-xylulose 5-phosphate synthase | Glyceraldehyde 3-phosphate + H+ + Pyruvate => CO2 + 1-deoxy-D-xylulose 5-phosphate | cytoplasm | 4.1.3.37 | 1169413.3.4809.peg | -
DXPRIr: 1-deoxy-D-xylulose reductoisomerase, reversible | 1-deoxy-D-xylulose 5-phosphate + H+ + NADPH <=> 2-C-methyl-D-erythritol 4-phosphate + NADP+ | cytoplasm | 1.1.1.267 | W9W_RS0119605 or WP_003113864.1 | -
MEPCT: 2-C-methyl-D-erythritol 4-phosphate cytidylyltransferase | 2-C-methyl-D-erythritol 4-phosphate + CTP + H+ => 4-(cytidine 5-diphospho)-2-C-methyl-D-erythritol + Diphosphate | cytoplasm | 2.7.7.60 | WP_003092359.1 or W9W_RS0119520 | -
CDPMEK: 4-(cytidine 5-diphospho)-2-C-methyl-D-erythritol kinase | 4-(cytidine 5-diphospho)-2-C-methyl-D-erythritol + ATP => 2-phospho-4-(cytidine 5-diphospho)-2-C-methyl-D-erythritol + ADP + H+ | cytoplasm | 2.7.1.148 | W9W_RS0116155 | -
MECDPS: 2-C-methyl-D-erythritol 2,4-cyclodiphosphate synthase | 2-phospho-4-(cytidine 5-diphospho)-2-C-methyl-D-erythritol => 2-C-methyl-D-erythritol 2,4-cyclodiphosphate + CMP | cytoplasm | 4.6.1.12 | WP_003098560.1 or W9W_RS0119490 | -
MECDPDH2: 2C-methyl-D-erythritol 2,4 cyclodiphosphate dehydratase | 2-C-methyl-D-erythritol 2,4-cyclodiphosphate + NADH => 1-hydroxy-2-methyl-2-(E)-butenyl 4-diphosphate + H2O + NAD+ | cytoplasm | 1.17.7.1 | W9W_RS0120430 | -
DMPPS: 1-hydroxy-2-methyl-2-(E)-butenyl 4-diphosphate reductase (dmpp) | 1-hydroxy-2-methyl-2-(E)-butenyl 4-diphosphate + H+ + NADH => Dimethylallyl diphosphate + H2O + NAD+ | cytoplasm | 1.17.1.2 | WP_003094724.1 or W9W_RS0116740 | -
DMADPMAT: Dimethylallyl-diphosphate:aspulvinone-E dimethylallyltransferase | Aspulvinone E + 2 Dimethylallyl diphosphate <=> Aspulvinone H + 2 Diphosphate | cytoplasm | - | W9W_RS0111530 | -
DMPPS2r: 4-hydroxy-3-methylbut-2-enyl diphosphate reductase (NADP), reversible | 1-hydroxy-2-methyl-2-(E)-butenyl 4-diphosphate + H+ + NADPH <=> Dimethylallyl diphosphate + H2O + NADP+ | cytoplasm | 1.17.1.2 | W9W_RS0116740 or WP_003094724.1 | -
LCNGDMAT: dimethylallyl-diphosphate:leachianone-G 2-dimethylallyltransferase | Dimethylallyl diphosphate + Leachianone G <=> Diphosphate + Sophoraflavanone G | cytoplasm | - | W9W_RS0115270 | -
IPDPS: 1-hydroxy-2-methyl-2-(E)-butenyl 4-diphosphate reductase (ipdp) | 1-hydroxy-2-methyl-2-(E)-butenyl 4-diphosphate + H+ + NADH => H2O + Isopentenyl diphosphate + NAD+ | cytoplasm | 1.17.1.2 | W9W_RS0116740 or WP_003094724.1 | -
HETT: all-trans-Heptaprenyltransferase | all-trans-Heptaprenyl diphosphate + Isopentenyl diphosphate => all-trans-Octaprenyl diphosphate + Diphosphate | cytoplasm | 2.5.1.90 | - | -
HEXTT: trans-hexaprenyltranstransferase | all-trans-Hexaprenyl diphosphate + Isopentenyl diphosphate => all-trans-Heptaprenyl diphosphate + Diphosphate | cytoplasm | 2.5.1.30 | - | -
IPFPHS: Hexaprenyl-pyrophosphate-synthase | Farnesyl diphosphate + 3 Isopentenyl diphosphate => all-trans-Hexaprenyl diphosphate + 3 Diphosphate | cytoplasm | 2.5.1.83 | - | -
IPDPS2: isopentenyl-diphosphateNAD(P)+ oxidoreductase | 1-hydroxy-2-methyl-2-(E)-butenyl 4-diphosphate + H+ + NADPH => H2O + Isopentenyl diphosphate + NADP+ | cytoplasm | 1.17.1.2 | W9W_RS0116740 or WP_003094724.1 | -
PCYSOR: S-prenyl-L-cysteine:oxygen oxidoreductase | H2O + O2 + Prenyl-L-cysteine => L-cysteine + Hydrogen peroxide + Prenal | cytoplasm | - | WP_003095789.1 | -
SDPNPT: solanesyl-diphosphate:4-hydroxybenzoate nonaprenyltransferase | 4-hydroxybenzoate + all-trans-Nonaprenyl diphosphate; solanesyl diphosphate <=> Nonaprenyl-4-hydroxybenzoate + Diphosphate | cytoplasm | - | W9W_RS0111530 | -